KBase model GCF_000237995.1, a genome-scale metabolic model of Pediococcus claussenii ATCC BAA-344: subsystems with one or two reactions
The model file names no subsystems; reactions are grouped by the subsystem or pathway that their identifiers have in BiGG, VMH, KEGG or MetaCyc, so a group may be only a fragment of its pathway.

S-adenosyl-L-methionine cycle I
- S-Ribosylhomocysteine => Homocysteine + 4-5-dihydroxy-2-3-pentanedione in the cytosol. S-ribosylhomocysteine lyase (EC 4.4.1.21), encoded by PECL_RS07350.

(aminomethyl)phosphonate degradation
- H2O + PPi => 2 Phosphate + H+ in the cytosol. diphosphate phosphohydrolase (EC 3.6.1.1), encoded by PECL_RS04470.

Cysteine Metabolism
- H2S2O3 + O-Acetyl-L-serine + trdrd => Acetate + H+ + Sulfite + L-Cysteine + trdox in the cytosol. O3-acetyl-L-serine:thiosulfate 2-amino-2-carboxyethyltransferase (reducing, L-cysteine-forming) (EC 2.5.1.47, 2.5.1.49), encoded by PECL_RS05635.

Taurine and hypotaurine metabolism
- ATP + Acetate <=> ADP + Acetylphosphate in the cytosol. ATP:acetate phosphotransferase (EC 2.7.2.1, 2.7.2.15), encoded by PECL_RS02170 and PECL_RS06570.
- Phosphate + Acetyl-CoA <=> CoA + Acetylphosphate in the cytosol. acetyl-CoA:phosphate acetyltransferase (EC 2.3.1.8), encoded by PECL_RS02175.

Transport, Vacuolar
- H2O [cytosol] => H2O [extracellular space]. H2Ot5, no gene assigned.

Inositol phosphate metabolism
- H2O + Inositol 1-phosphate => Phosphate + L-Inositol in the cytosol. 1D-myo-Inositol 1-phosphate phosphohydrolase (EC 3.1.3.25), encoded by PECL_RS03990.
- H2O + Inositol 4-phosphate => Phosphate + L-Inositol in the cytosol. 1D-myo-Inositol 4-phosphate phosphohydrolase (EC 3.1.3.25), encoded by PECL_RS03990.

Purine and Pyrimidine Biosynthesis
- S-Dihydroorotate + Menaquinone 8 => Orotate + Menaquinol 8 in the cytosol. dihydroorotic acid (menaquinone-8) (EC 1.3.3.1), encoded by PECL_RS02285.

Fatty Acid Degradation
- 2 Acetyl-CoA <=> CoA + Acetoacetyl-CoA in the cytosol. Acetyl-CoA:acetyl-CoA C-acetyltransferase (EC 2.3.1.9), encoded by PECL_RS07685 or PECL_RS07685.
- 8 NADH + NADP + 9 Acetyl-CoA + 8 H2O2 + 8 H+ => 8 H2O + 8 NAD + NADPH + 8 O2 + 8 CoA + Octadecenoyl-CoA in the cytosol. Fatty acid oxidation (double bond on even num. carbon), peroxisomal, no gene assigned.

poly(ribitol phosphate) wall teichoic acid biosynthesis I (B. subtilis)
- UDP-N-acetyl-D-mannosamine + Undecaprenyl diphospho N-acetyl-glucosamine <=> UDP + N-Acetyl-beta-D-mannosaminyl-1,4-N-acetyl-D- glucosaminyldiphosphoundecaprenol in the cytosol. UDP-N-acetyl-D-mannosamine:N-acetyl-beta-D-glucosaminyldiphosphoundecaprenol beta-1,4-N-acetylmannosaminyltransferase (EC 2.4.1.187), encoded by PECL_RS01515.

Transport, Outer Membrane Porin
- Nicotinamide ribonucleotide [extracellular space] <=> Nicotinamide ribonucleotide [cytosol]. NMN permease, encoded by PECL_RS01615.
- K+ [extracellular space] <=> K+ [cytosol]. Potassium uptake (EC 1.A.1.-.-), encoded by PECL_RS03500.

glycerol degradation I
- Glycerol [cytosol] <=> Glycerol [extracellular space]. glycerol transport in/out via diffusion reversible, encoded by PECL_RS08290 and PECL_RS03530 and PECL_RS08510.

Teichoic acid biosynthesis
- Isopentenyldiphosphate + all-trans-Hexaprenyl diphosphate => PPi + H+ + all-trans-Heptaprenyl diphosphate in the cytosol. trans-hexaprenyltranstransferase (EC 2.5.1.-, 2.5.1.30), encoded by PECL_RS01550.

superpathway of phospholipid biosynthesis I (bacteria)
- Glycerol-3-phosphate + strcoa => CoA + 1-octadecanoyl-sn-glycerol 3-phosphate in the cytosol. acyl-CoA:sn-glycerol-3-phosphate 1-O-acyltransferase (EC 2.3.1.15), encoded by PECL_RS04995 and PECL_RS04450.

Carbon fixation in photosynthetic organisms
- Sedoheptulose 1,7-bisphosphate <=> Glycerone-phosphate + D-Erythrose4-phosphate in the cytosol. Sedoheptulose 1,7-bisphosphate D-glyceraldehyde-3-phosphate-lyase (EC 4.1.2.-, 4.1.2.13), encoded by PECL_RS02930.
- Phosphate + D-fructose-6-phosphate => H2O + Acetylphosphate + D-Erythrose4-phosphate in the cytosol. D-fructose-6-phosphate D-erythrose-4-phosphate-lyase (adding phosphate; acetyl-phosphate-forming) (EC 4.1.2.22), encoded by PECL_RS07175.

Peptidoglycan Metabolism
- ATP + NH3 + Undecaprenyl-diphospho-N-acetylmuramoyl-(N-acetylglucosamine)-L-alanyl-D-glutamyl-L-lysyl-D-alanyl-D-alanine => ADP + Phosphate + H+ + Undecaprenyl-diphospho-N-acetylmuramoyl-(N-acetylglucosamine)-L-alanyl-D-glutaminyl-L-lysyl-D-alanyl-D-alanine in the cytosol. Undecaprenyl-diphospho-N-acetylmuramoyl-(N-acetylglucosamine)- (EC 6.3.1.2), encoded by PECL_RS05240.

Synthesis and degradation of ketone bodies
- H2O + Acetyl-CoA + Acetoacetyl-CoA => CoA + H+ + HMG-CoA in the cytosol. acetyl-CoA:acetoacetyl-CoA C-acetyltransferase (thioester-hydrolysing, carboxymethyl-forming) (EC 2.3.3.10, 4.1.3.5), encoded by PECL_RS04810.
- Succinate + Acetoacetyl-CoA => Succinyl-CoA + Acetoacetate in the cytosol. succinyl-CoA:acetoacetate CoA-transferase (EC 2.8.3.5), no gene assigned.

1,3-propanediol biosynthesis (engineered)
- D-Glucose [extracellular space] + H+ [extracellular space] <=> D-Glucose [cytosol] + H+ [cytosol]. D-glucose transport in via proton symport, encoded by PECL_RS06930.

superpathway of chorismate metabolism
- H2O + GTP => Formate + H+ + 7,8-Dihydroneopterin 3'-triphosphate in the cytosol. GTP 7,8-8,9-dihydrolase (EC 3.5.4.16), encoded by PECL_RS05210.
- 1-4-Dihydroxy-2-naphthoate + Farnesylfarnesylgeraniol => CO2 + PPi + 2-Demethylmenaquinol 8 in the cytosol. 1,4-dihydroxy-2-naphthoate octaprenyltransferase (EC 2.5.1.74), no gene assigned.

Lysine degradation
- 2-Oxo-6-aminocaproate => H2O + H+ + delta1-Piperideine-2-carboxylate in the cytosol. 6-Amino-2-oxohexanoate cyclation, no gene assigned.

Streptomycin biosynthesis
- H2O + Inositol 3-phosphate => Phosphate + L-Inositol in the cytosol. 1D-myo-Inositol 3-phosphate phosphohydrolase (EC 3.1.3.25), encoded by PECL_RS03990.
- ATP + D-Glucose <=> ADP + H+ + D-glucose-6-phosphate in the cytosol. ATP:D-glucose 6-phosphotransferase (EC 2.7.1.1, 2.7.1.2), encoded by PECL_RS05275.

Citric Acid Cycle
- Fumarate + Menaquinol 8 <=> Succinate + Menaquinone 8 in the cytosol. fumarate reductase (EC 1.3.99.1), encoded by PECL_RS07020.
- Fumarate + 2-Demethylmenaquinol 8 <=> Succinate + 2-Demethylmenaquinone 8 in the cytosol. fumarate reductase (EC 1.3.99.1), encoded by PECL_RS07020.

rubber biosynthesis
- Isopentenyldiphosphate + Farnesyldiphosphate => PPi + H+ + trans,trans,cis-Geranylgeranyl diphosphate in the cytosol. Farnesyl diphosphate:Isopentenyl diphosphate farnesyl cistransferase (EC 2.5.1.-), encoded by PECL_RS04740.

Butanoate metabolism
- NADH + H+ + Butanal <=> NAD + n-Butanol in the cytosol. rxn02527 (EC 1.1.1.-), encoded by PECL_RS02895.

glycerol degradation V
- Phosphoenolpyruvate + Glycerone <=> Pyruvate + Glycerone-phosphate in the cytosol. Phosphoenolpyruvate:glycerone phosphotransferase (EC 2.7.1.121), encoded by PECL_RS08295 or PECL_RS08295 or PECL_RS08300 or PECL_RS08305.

heterolactic fermentation
- NAD + 6-Phospho-D-gluconate <=> NADH + CO2 + D-Ribulose5-phosphate in the cytosol. rxn11040 (EC 1.1.1.343, 1.1.1.44), encoded by PECL_RS05365 and PECL_RS02665.

ATP biosynthesis
- ADP [cytosol] + Phosphate [cytosol] + 4 H+ [extracellular space] <=> H2O [cytosol] + ATP [cytosol] + 3 H+ [cytosol]. F(1)-ATPase (EC 3.6.3.14, 7.1.2.2), encoded by PECL_RS03170 and PECL_RS03185 and PECL_RS03180 and PECL_RS03175 and PECL_RS03190.

Carbohydrates and related molecules
- H2O + Salicin-6P => D-glucose-6-phosphate + Saligenin in the cytosol. 6-phospho-beta-glucosidase, encoded by PECL_RS00670 and PECL_RS06910 and PECL_RS08625 and PECL_RS07300.

adenosylcobalamin biosynthesis II (aerobic)
- S-Adenosyl-L-methionine + UroporphyrinogenIII <=> S-Adenosyl-homocysteine + H+ + Precorrin 1 in the cytosol. S-adenosyl-L-methionine:uroporphyrinogen-III C-methyltransferase (EC 2.1.1.107), encoded by PECL_RS06685.
- S-Adenosyl-L-methionine + Precorrin 1 <=> S-Adenosyl-homocysteine + Precorrin 2 in the cytosol. S-adenosyl-L-methionine:precorrin-1 C-methyltransferase (EC 2.1.1.107), encoded by PECL_RS06685.

D-Alanine metabolism
- L-Alanine <=> D-Alanine in the cytosol. alanine racemase (EC 5.1.1.1), encoded by PECL_RS01100.
- ATP + 2 D-Alanine => ADP + Phosphate + H+ + Ala-Ala in the cytosol. D-AlanineD-Alanine ligase (ADP-forming) (EC 6.3.2.4), no gene assigned.

superpathway of methylglyoxal degradation
- D-Lactate + Ubiquinone-8 => Pyruvate + Ubiquinol-8 in the cytosol. D-lactate dehydrogenase (EC 1.1.-.-, 1.1.2.4, 1.1.5.-), encoded by PECL_RS04765.

Transport, extracellular
- L-Lysine [extracellular space] + H+ [extracellular space] <=> L-Lysine [cytosol] + H+ [cytosol]. L-lysine reversible transport via proton symport, encoded by PECL_RS06360.
- Ca2+ [extracellular space] + H+ [cytosol] => Ca2+ [cytosol] + H+ [extracellular space]. calcium transport in/out via proton antiporter (EC 2.A.19.-.-), no gene assigned.

aerobic respiration I (cytochrome c)
- NADH + H+ + Ubiquinone-8 => NAD + Ubiquinol-8 in the cytosol. dihydronicotinamide adenine dinucleotide-coenzyme Q reductase (EC 1.6.5.2, 1.6.5.3, 1.6.5.9), encoded by PECL_RS01540.
- Succinate + Ubiquinone-8 <=> Fumarate + Ubiquinol-8 in the cytosol. fumarate reductase complex (i.e. FRD, involved in anaerobic respiration, repressed in aerobic respiration) (EC 1.3.5.1, 1.3.99.1), encoded by PECL_RS07020.

ophiobolin F biosynthesis
- Isopentenyldiphosphate + Geranylgeranyl diphosphate => PPi + H+ + pendp in the cytosol. geranylgeranyl-diphosphate:isopentenyl-diphosphate transtransferase (EC 2.5.1.81), encoded by PECL_RS01550.

enterobacterial common antigen biosynthesis
- UDP-N-acetylglucosamine + Undecaprenylphosphate <=> UMP + Undecaprenyl diphospho N-acetyl-glucosamine in the cytosol. UDP-N-acetyl-D-glucosamine:undecaprenyl-phosphate N-acetyl-D-glucosamine phosphotransferase (EC 2.7.8.33), encoded by PECL_RS02445.

Quinone Biosynthesis
- Isopentenyldiphosphate + pendp => PPi + H+ + all-trans-Hexaprenyl diphosphate in the cytosol. PPTT (EC 2.5.1.-, 2.5.1.33), encoded by PECL_RS01550.

1,2-propanediol biosynthesis from lactate (engineered)
- NADP + 1,2-Propanediol <=> NADPH + H+ + Lactaldehyde in the cytosol. Propane-1,2-diol:NAD+ 1-oxidoreductase (EC 1.1.1.21), encoded by PECL_RS06575.

Carbon fixation pathways in prokaryotes
- Fumarate + FADH2 => FAD + Succinate + H+ in the cytosol. Succinate:(acceptor) oxidoreductase (EC 1.3.99.1), encoded by PECL_RS07020.

Nucleotide Metabolism
- AMP + Triphosphate <=> ADP + PPi in the cytosol. adenylate kinase (Inorganic triphosphate), encoded by PECL_RS06165.

arsenic detoxification (mammals)
- Arsenite [cytosol] <=> Arsenite [extracellular space]. arsenite transporter via uniport, encoded by PECL_RS09295.

superpathway of histidine, purine, and pyrimidine biosynthesis
- S-Dihydroorotate + Ubiquinone-8 => Orotate + Ubiquinol-8 in the cytosol. (S)-dihydroorotate:quinone oxidoreductase (EC 1.3.3.1, 1.3.5.2), encoded by PECL_RS02285.

sedoheptulose bisphosphate bypass
- ATP + Sedoheptulose7-phosphate <=> ADP + H+ + Sedoheptulose 1,7-bisphosphate in the cytosol. ATP:Sedoheptulose 7-phosphate 1-phosphotransferase (EC 2.7.1.11), encoded by PECL_RS04265.

pentose phosphate pathway (oxidative branch) I
- NADP + D-glucose-6-phosphate <=> NADPH + H+ + 6-phospho-D-glucono-1-5-lactone in the cytosol. D-glucose-6-phosphate:NADP+ 1-oxidoreductase (EC 1.1.1.363, 1.1.1.49), encoded by PECL_RS03440.

Transport, periplasmatic
- Phosphoenolpyruvate [cytosol] + CELB [extracellular space] <=> Pyruvate [cytosol] + cellobiose 6-phoshate [cytosol]. cellobiose transport via PEP:Pyr PTS, encoded by (PECL_RS08630 and PECL_RS08195 and PECL_RS06905 and PECL_RS00665 and PECL_RS07400) or PECL_RS00660.

Xylene degradation
- NAD + CoA + Propanal <=> NADH + H+ + Propionyl-CoA in the cytosol. propanal:NAD+ oxidoreductase (CoA-acylating) (EC 1.2.1.-, 1.2.1.87), encoded by PECL_RS06580.

Cell Envelope Biosynthesis
- H2O + Octadecenoyl-CoA => CoA + 2 H+ + octadecenoate in the cytosol. fatty-acid-CoA thioesterase (octadecenoate), no gene assigned.

Ascorbate and aldarate metabolism
- Pyruvate + Glycolaldehyde => 2-Dehydro-3-deoxy-L-pentonate in the cytosol. 2-dehydro-3-deoxy-L-pentonate glycolaldehyde-lyase (pyruvate-forming) (EC 4.1.2.18, 4.1.2.28), no gene assigned.
- 2-Dehydro-3-deoxy-L-pentonate => H2O + 2,5-Dioxopentanoate in the cytosol. 2-Dehydro-3-deoxy-L-arabinonate hydro-lyase (EC 4.2.1.141, 4.2.1.43), no gene assigned.

Biosynthesis of vancomycin group antibiotics
- CO2 + (S)-4-Hydroxymandelate => O2 + p-hydroxyphenylpyruvate in the cytosol. 4-hydroxyphenylpyruvate:oxygen oxidoreductase (decarboxylating) (EC 1.13.11.46), no gene assigned.

Sulfur metabolism
- NH3 + H+ + 2-Oxobutyrate + H2S => H2O + Homocysteine in the cytosol. L-homocysteine hydrogen-sulfide-lyase (deaminating; 2-oxobutanoate-forming) (EC 4.4.1.2), no gene assigned.

Fatty acid synthesis
- 7 H2O + 15 NADP + 9 CoA + 8 CO2 + octadecenoate => 15 NADPH + Acetyl-CoA + 22 H+ + 8 Malonyl-CoA in the cytosol. b-ketoacyl synthetase (n-C18:1), no gene assigned.

Cofactor Metabolism
- 4-Oxobutanoate + Isochorismate => Pyruvate + SHCHC in the cytosol. 2-succinyl-6-hydroxy-2,4-cyclohexadiene-1-carboxylate synthase, no gene assigned.

Nucleotides and nucleic acids
- CO2 + H2O2 + H+ + Allantoin => 2 H2O + O2 + Urate in the cytosol. uricase (EC 1.7.3.3), no gene assigned.

Fatty Acid Metabolism
- 2 H2O + NADP + Octadecenoyl-CoA => NADPH + O2 + 2 H+ + strcoa in the cytosol. stearoyl-CoA desaturase (n-C18:0CoA -> n-C18:1CoA), no gene assigned.

beta-Alanine metabolism
- L-Aspartate + H+ => CO2 + beta-Alanine in the cytosol. L-aspartate 1-carboxy-lyase (beta-alanine-forming) (EC 4.1.1.11, 4.1.1.15), no gene assigned.
- ATP + beta-Alanine + Pantoate => PPi + AMP + 2 H+ + PAN in the cytosol. (R)-Pantoate:beta-alanine ligase (AMP-forming) (EC 6.3.2.1), no gene assigned.

Threonine and Lysine Metabolism
- NADPH + NH3 + 2 H+ + tetrahydrodipicolinate => NADP + meso-2,6-Diaminopimelate in the cytosol. diaminopimelate dehydrogenase, no gene assigned.

Valine, leucine and isoleucine biosynthesis
- 2,3-Dihydroxy-3-methylvalerate => H2O + 3MOP in the cytosol. (R)-2,3-Dihydroxy-3-methylpentanoate hydro-lyase (EC 4.2.1.9), no gene assigned.

Valine, leucine, and isoleucine metabolism
- NADH + H+ + Dimethylacryloyl-CoA => NAD + Isovaleryl-CoA in the cytosol. acyl-CoA dehydrogenase (isovaleryl-CoA) (EC 1.3.99.10), no gene assigned.

superpathway of cytosolic glycolysis (plants), pyruvate dehydrogenase and TCA cycle
- NADH + CO2 + Succinyl-CoA => NAD + CoA + 2-Oxoglutarate in the cytosol. 2-Oxoglutarate dehydrogenase complex (EC 1.2.1.M9, 1.2.4.2, 1.8.1.4), no gene assigned.

superpathway of branched chain amino acid biosynthesis
- NADPH + H+ + 2-Aceto-2-hydroxybutanoate => NADP + 2,3-Dihydroxy-3-methylvalerate in the cytosol. ketol-acid reductoisomerase (2-Acetolactate) (EC 1.1.1.86), no gene assigned.

L-leucine degradation I
- NADH + CO2 + Isovaleryl-CoA => NAD + CoA + 4MOP in the cytosol. 4-methyl-2-oxopentanoate:NAD+ oxidoreductase (CoA-mehtylpropanoylating) (EC 1.2.1.25), no gene assigned.

L-lysine biosynthesis I
- Pyruvate + L-Aspartate4-semialdehyde => 2 H2O + H+ + Dihydrodipicolinate in the cytosol. L-Aspartate-4-semialdehyde hydro-lyase (adding pyruvate and cyclizing) (EC 4.2.1.52), no gene assigned.